Reactions with no subsystem in an organism or community that the file does not name (part 52 of 102)
Subsystem of gapseq_com (YunliEricHsieh/IMIC), a genome-scale metabolic model of an organism or community that the file does not name. It holds 28846 reactions and 7829 genes.

- H2O + MNXM740052 -> MNXM1 + MNXM91319 + MNXM741540 in the cytosol_6. MNXR148616_c6, encoded by HLX48_RS14765.
- 2 MNXM1 + MNXM738702 + MNXM737 -> H2O + MNXM5 + MNXM2483 in the cytosol_6. MNXR111261_c6_r, encoded by HLX48_RS02410 and HLX48_RS05685.
- 2 MNXM1 + MNXM738702 + MNXM383 -> H2O + MNXM5 + MNXM518 in the cytosol_6. MNXR95746_c6_r, encoded by HLX48_RS00875 or HLX48_RS02405 or HLX48_RS04335 or HLX48_RS05570.
- MNXM1 + MNXM26 + MNXM732924 -> MNXM418 + MNXM741486 in the cytosol_6. MNXR152863_c6_r, encoded by HLX48_RS07650 and HLX48_RS07655.
- MNXM418 + MNXM1094289 -> MNXM1 + MNXM26 + MNXM732926 in the cytosol_6. MNXR152866_c6, encoded by HLX48_RS00330.
- MNXM1 + MNXM733032 + MNXM8675 -> MNXM7696 + MNXM5258 in the cytosol_6. MNXR136195_c6_r, encoded by HLX48_RS13985.
- MNXM7696 + MNXM5258 -> MNXM1 + MNXM733032 + MNXM8675 in the cytosol_6. MNXR136195_c6, encoded by HLX48_RS09380.
- MNXM1 + MNXM733032 + MNXM8674 -> MNXM5258 + MNXM12742 in the cytosol_6. MNXR136196_c6_r, encoded by HLX48_RS13985.
- MNXM5258 + MNXM12742 -> MNXM1 + MNXM733032 + MNXM8674 in the cytosol_6. MNXR136196_c6, encoded by HLX48_RS09380.
- MNXM1 + MNXM733032 + MNXM8673 -> MNXM5258 + MNXM12741 in the cytosol_6. MNXR136197_c6_r, encoded by HLX48_RS04445.
- MNXM5258 + MNXM12741 -> MNXM1 + MNXM733032 + MNXM8673 in the cytosol_6. MNXR136197_c6, encoded by HLX48_RS09380.
- 2 MNXM1 + MNXM738702 + MNXM5656 -> H2O + MNXM5 + MNXM2968 in the cytosol_6. MNXR111838_c6_r, encoded by HLX48_RS09700 or HLX48_RS12780.
- MNXM1 + MNXM12330 + MNXM2917 -> H2O + MNXM91637 in the cytosol_6. MNXR101066_c6_r, encoded by HLX48_RS07280.
- H2O + MNXM91637 -> MNXM1 + MNXM12330 + MNXM2917 in the cytosol_6. MNXR101066_c6, encoded by HLX48_RS10630.
- MNXM1 + MNXM29 + MNXM726965 -> H2O + MNXM726749 in the cytosol_6. MNXR149049_c6_r, encoded by HLX48_RS01130 or HLX48_RS04220 or HLX48_RS04615 or HLX48_RS08190.
- MNXM1 + MNXM735019 + MNXM9542 -> H2O + MNXM4621 in the cytosol_6. MNXR111810_c6_r, encoded by HLX48_RS02680.
- H2O + MNXM4621 -> MNXM1 + MNXM735019 + MNXM9542 in the cytosol_6. MNXR111810_c6, encoded by HLX48_RS14025.
- MNXM1 + MNXM735019 + MNXM10169 -> H2O + MNXM5857 in the cytosol_6. MNXR111813_c6_r, encoded by HLX48_RS04170.
- H2O + MNXM5857 -> MNXM1 + MNXM735019 + MNXM10169 in the cytosol_6. MNXR111813_c6, encoded by HLX48_RS07280.
- MNXM1 + MNXM2917 + MNXM3668 -> H2O + MNXM4044 in the cytosol_6. MNXR101454_c6_r, encoded by HLX48_RS05685 and HLX48_RS08515.
- H2O + MNXM4044 -> MNXM1 + MNXM2917 + MNXM3668 in the cytosol_6. MNXR101454_c6, encoded by HLX48_RS07055.
- MNXM1 + MNXM738702 + MNXM2593 -> MNXM5 + MNXM738759 in the cytosol_6. MNXR112467_c6_r, encoded by HLX48_RS02275.
- MNXM1 + MNXM738702 + MNXM5071 -> MNXM5 + MNXM737068 in the cytosol_6. MNXR173195_c6_r, no gene assigned.
- MNXM1 + MNXM738702 + MNXM730690 -> MNXM5 + MNXM740330 in the cytosol_6. MNXR173234_c6_r, encoded by HLX48_RS02275.
- MNXM1 + MNXM738702 + MNXM735718 -> MNXM5 + MNXM740330 in the cytosol_6. MNXR173235_c6_r, encoded by HLX48_RS01480 or HLX48_RS04125.
- MNXM1 + MNXM738702 + MNXM732880 -> MNXM5 + MNXM1255 in the cytosol_6. MNXR116013_c6_r, encoded by HLX48_RS04555 or HLX48_RS09055.
- MNXM1 + MNXM738702 + MNXM909 -> MNXM5 + MNXM90191 in the cytosol_6. MNXR103108_c6_r, encoded by HLX48_RS04445.
- MNXM8 + MNXM90191 -> MNXM1 + MNXM10 + MNXM909 in the cytosol_6. MNXR95713_c6, encoded by HLX48_RS01130 or HLX48_RS01630 or HLX48_RS01780 or HLX48_RS04220 or HLX48_RS04615 or HLX48_RS04805 or HLX48_RS08190 or HLX48_RS08755.
- 2 MNXM1 + MNXM9 + MNXM662 -> H2O + MNXM256 in the cytosol_6. MNXR104756_c6_r, no gene assigned.
- MNXM26 + MNXM1104673 -> MNXM1 + MNXM1104266 + MNXM728199 in the cytosol_6. MNXR109645_c6_r, encoded by HLX48_RS03705.
- MNXM1104266 + MNXM729595 -> MNXM26 + MNXM1103802 in the cytosol_6. MNXR190492_c6_r, encoded by HLX48_RS04445.
- MNXM727276 + MNXM1103802 -> 2 MNXM1104266 in the cytosol_6. MNXR190494_c6_r, encoded by HLX48_RS13770.
- MNXM1104266 + MNXM738155 -> MNXM727276 + MNXM733979 in the cytosol_6. MNXR111670_c6_r, encoded by HLX48_RS06915.
- MNXM3 + MNXM727276 + MNXM750 -> MNXM1 + MNXM11 + MNXM728294 + MNXM1093479 in the cytosol_6. MNXR191037_c6, encoded by (HLX48_RS03605 or HLX48_RS03620 or HLX48_RS06045 or HLX48_RS07210 or HLX48_RS09040) and HLX48_RS06055 and HLX48_RS09030 and HLX48_RS13940 and HLX48_RS13945.
- MNXM3 + MNXM727276 + MNXM65318 -> MNXM11 + MNXM728294 + MNXM90369 in the cytosol_6. MNXR136032_c6, encoded by HLX48_RS14025.
- MNXM3 + MNXM727276 + MNXM236 -> MNXM1 + MNXM11 + MNXM728294 + MNXM1104352 in the cytosol_6. MNXR190231_c6, encoded by HLX48_RS05660.
- H2O + MNXM1104352 -> MNXM1 + MNXM727276 + MNXM236 in the cytosol_6. MNXR190988_c6, encoded by (HLX48_RS02875 or HLX48_RS09075 or HLX48_RS09070) and HLX48_RS05945.
- MNXM3 + MNXM727276 + MNXM402 -> MNXM1 + MNXM11 + MNXM728294 + MNXM1104435 in the cytosol_6. MNXR191000_c6, encoded by HLX48_RS14025.
- H2O + MNXM1104435 -> MNXM1 + MNXM727276 + MNXM402 in the cytosol_6. MNXR190982_c6, encoded by HLX48_RS00540.
- MNXM727276 + MNXM8 + MNXM1137655 -> MNXM1 + MNXM1104266 + MNXM10 + MNXM75 in the cytosol_6. MNXR150554_c6, encoded by HLX48_RS00875 or HLX48_RS02405 or HLX48_RS04335 or HLX48_RS05570.
- MNXM29 + MNXM75 -> MNXM2125 in the cytosol_6. MNXR104834_c6_r, no gene assigned.
- MNXM2125 -> MNXM29 + MNXM75 in the cytosol_6. MNXR104834_c6, encoded by HLX48_RS10180.
- MNXM3 + MNXM727276 + MNXM8601 -> MNXM1 + MNXM11 + MNXM728294 + MNXM18743 in the cytosol_6. MNXR136150_c6, encoded by HLX48_RS09075.
- MNXM3 + MNXM727276 + MNXM8600 -> MNXM1 + MNXM11 + MNXM728294 + MNXM16086 in the cytosol_6. MNXR136151_c6, encoded by HLX48_RS10290.
- MNXM3 + MNXM727276 + MNXM8602 -> MNXM1 + MNXM11 + MNXM728294 + MNXM18744 in the cytosol_6. MNXR136152_c6, encoded by HLX48_RS10290.
- MNXM3 + MNXM727276 + MNXM3990 -> MNXM11 + MNXM728294 + MNXM8749 in the cytosol_6. MNXR136347_c6, encoded by HLX48_RS01530.
- MNXM3 + MNXM727276 + MNXM4586 -> MNXM11 + MNXM728294 + MNXM8304 in the cytosol_6. MNXR136348_c6, encoded by HLX48_RS00980.
- MNXM3 + MNXM727276 + MNXM3272 -> MNXM11 + MNXM728294 + MNXM8751 in the cytosol_6. MNXR136349_c6, no gene assigned.
- MNXM3 + MNXM727276 + MNXM3273 -> MNXM11 + MNXM728294 + MNXM8753 in the cytosol_6. MNXR136350_c6, no gene assigned.
- MNXM3 + MNXM727276 + MNXM734130 -> MNXM11 + MNXM728294 + MNXM8755 in the cytosol_6. MNXR136352_c6, no gene assigned.
- MNXM3 + MNXM727276 + MNXM1107708 -> MNXM1 + MNXM11 + MNXM728294 + 2 MNXM1105956 in the cytosol_6. MNXR151340_c6, encoded by HLX48_RS03870.
- MNXM1105956 -> MNXM1104783 in the cytosol_6. MNXR135910_c6, encoded by HLX48_RS13985.
- H2O + 2 MNXM1105956 -> MNXM1 + MNXM727276 + MNXM1107708 in the cytosol_6. MNXR180668_c6, encoded by HLX48_RS00265.
- MNXM727276 + MNXM8 + MNXM1105058 -> MNXM10 + MNXM13 + MNXM1106156 in the cytosol_6. MNXR101667_c6, encoded by HLX48_RS10100.
- MNXM727276 + MNXM9096 -> MNXM1277 + MNXM1105985 in the cytosol_6. MNXR190920_c6_r, encoded by HLX48_RS09065.
- MNXM1277 + MNXM1105985 -> MNXM727276 + MNXM738205 in the cytosol_6. MNXR135216_c6, encoded by HLX48_RS00825 and HLX48_RS00825 and HLX48_RS10600.
- MNXM727276 + MNXM730792 -> MNXM1104535 + MNXM1277 in the cytosol_6. MNXR190204_c6_r, encoded by HLX48_RS01470 or HLX48_RS05220 or HLX48_RS13680.
- MNXM1104535 + MNXM1277 -> MNXM727276 + MNXM730790 in the cytosol_6. MNXR153366_c6, encoded by HLX48_RS10000.
- MNXM727276 + MNXM1104695 -> MNXM1104266 + MNXM1092836 in the cytosol_6. MNXR190103_c6_r, encoded by HLX48_RS02410 and HLX48_RS05685.
- MNXM727276 + MNXM731117 -> MNXM1104266 + MNXM738499 in the cytosol_6. MNXR111474_c6_r, encoded by HLX48_RS02415 and HLX48_RS05685.
- MNXM727276 + MNXM731112 -> MNXM1104266 + MNXM738494 in the cytosol_6. MNXR111478_c6_r, encoded by HLX48_RS07115.
- MNXM727276 + MNXM731107 -> MNXM1104266 + MNXM731086 in the cytosol_6. MNXR111482_c6_r, encoded by HLX48_RS09995 or HLX48_RS13170.
- MNXM727276 + MNXM91783 -> MNXM1104266 + MNXM1104405 in the cytosol_6. MNXR111520_c6_r, encoded by HLX48_RS00380.
- H2O + MNXM1104405 -> 2 MNXM1 + MNXM727276 + MNXM7161 in the cytosol_6. MNXR111752_c6, no gene assigned.
- MNXM727276 + MNXM739237 -> MNXM1104266 + MNXM1106061 in the cytosol_6. MNXR111536_c6_r, encoded by HLX48_RS00380.
- MNXM727276 + MNXM1104147 -> MNXM1106156 + MNXM1103837 in the cytosol_6. MNXR188833_c6_r, encoded by HLX48_RS08300.
- MNXM1104531 + MNXM1277 -> MNXM727276 + MNXM740145 in the cytosol_6. MNXR153363_c6, encoded by HLX48_RS11535.
- MNXM735438 + MNXM1104435 -> MNXM732620 + MNXM1104661 in the cytosol_6. MNXR152834_c6, encoded by HLX48_RS01130 or HLX48_RS01630 or HLX48_RS01780 or HLX48_RS04010 or HLX48_RS04220 or HLX48_RS04615 or HLX48_RS04805 or HLX48_RS08190 or HLX48_RS08755.
- MNXM66 + MNXM1104352 -> MNXM727276 + MNXM734212 in the cytosol_6. MNXR127022_c6, encoded by HLX48_RS09380.
- MNXM26 + MNXM733979 -> MNXM2078 in the cytosol_6. MNXR111669_c6_r, encoded by HLX48_RS00380.
- MNXM2078 -> MNXM26 + MNXM733979 in the cytosol_6. MNXR111669_c6, encoded by HLX48_RS09995 or HLX48_RS13170.
- MNXM26 + MNXM738113 -> MNXM1 + MNXM1104266 + MNXM5523 in the cytosol_6. MNXR111417_c6_r, encoded by HLX48_RS00935 or HLX48_RS05240 or HLX48_RS05680 or HLX48_RS08870 or HLX48_RS11690 or HLX48_RS12455.
- MNXM26 + MNXM3159 -> MNXM1 + MNXM1104266 + MNXM733230 in the cytosol_6. MNXR116529_c6_r, encoded by HLX48_RS05345 or HLX48_RS05660 or HLX48_RS05730.
- MNXM26 + MNXM3159 -> MNXM1 + MNXM1104266 + MNXM733231 in the cytosol_6. MNXR173359_c6_r, encoded by HLX48_RS05685 and HLX48_RS06720 and HLX48_RS09265.
- MNXM418 + MNXM741486 -> MNXM1 + MNXM26 + MNXM732923 in the cytosol_6. MNXR152862_c6, encoded by HLX48_RS00950.
- MNXM418 + MNXM1094289 + MNXM741334 -> MNXM1 + MNXM26 + MNXM726339 + MNXM738068 + MNXM729079 in the cytosol_6. MNXR152929_c6, encoded by HLX48_RS02250.
- H2O + MNXM735438 + MNXM726339 -> MNXM1 + MNXM732620 + MNXM58 in the cytosol_6. MNXR104649_c6, encoded by HLX48_RS03580 or HLX48_RS09515.
- MNXM1104702 + MNXM726339 -> H2O + MNXM3379 in the cytosol_6. MNXR190084_c6, encoded by HLX48_RS04830.
- H2O + MNXM729079 + MNXM732587 -> MNXM741334 + MNXM735705 in the cytosol_6. MNXR148640_c6, encoded by HLX48_RS08280.
- MNXM741334 + MNXM735705 -> H2O + MNXM729079 + MNXM732587 in the cytosol_6. MNXR148640_c6_r, encoded by HLX48_RS02410 and HLX48_RS05685.
- MNXM1104555 + MNXM741334 -> MNXM1 + MNXM1103458 + MNXM726339 + MNXM729079 in the cytosol_6. MNXR145906_c6, encoded by HLX48_RS12135.
- MNXM3 + MNXM738068 + MNXM735771 -> 2 MNXM1 + MNXM11 + MNXM728294 + MNXM730898 in the cytosol_6. MNXR103120_c6, encoded by HLX48_RS03870.
- MNXM738068 + MNXM820 -> MNXM1 + MNXM25 + MNXM319 in the cytosol_6. MNXR104380_c6, encoded by HLX48_RS03985 or HLX48_RS05015 or HLX48_RS06730 or HLX48_RS08750 or HLX48_RS09450 or HLX48_RS13100.
- H2O + MNXM319 -> MNXM23 + MNXM729302 + MNXM123 in the cytosol_6. MNXR96469_c6, encoded by HLX48_RS11400.
- MNXM123 -> MNXM1 + MNXM124865 + MNXM1454 in the cytosol_6. MNXR112153_c6, encoded by HLX48_RS07995 or HLX48_RS08000.
- H2O + MNXM1454 -> MNXM729302 + MNXM159 in the cytosol_6. MNXR112157_c6, encoded by HLX48_RS07420 and HLX48_RS07425.
- MNXM652 + MNXM1454 -> MNXM738804 in the cytosol_6. MNXR112155_c6_r, encoded by HLX48_RS02275.
- MNXM3 + MNXM738804 + MNXM90882 -> MNXM1 + MNXM11 + MNXM728294 + MNXM741324 in the cytosol_6. MNXR145600_c6, no gene assigned.
- MNXM738804 -> MNXM652 + MNXM1454 in the cytosol_6. MNXR112155_c6, encoded by HLX48_RS07955.
- MNXM20 + MNXM738804 -> MNXM741173 + MNXM276 in the cytosol_6. MNXR95923_c6_r, encoded by HLX48_RS04690 or HLX48_RS09700 or HLX48_RS12135 or HLX48_RS12780.
- MNXM3 + MNXM741173 + MNXM90886 -> MNXM1 + MNXM11 + MNXM728294 + MNXM731037 in the cytosol_6. MNXR145083_c6, encoded by HLX48_RS04070.
- MNXM741173 + MNXM1104065 -> MNXM37 + MNXM1107898 in the cytosol_6. MNXR144996_c6_r, encoded by HLX48_RS10110.
- MNXM337 + MNXM37 -> MNXM741173 + MNXM1458 in the cytosol_6. MNXR95440_c6, encoded by HLX48_RS07420 and HLX48_RS07425.
- MNXM1458 -> MNXM1 + MNXM23 + MNXM421 in the cytosol_6. MNXR95436_c6, encoded by HLX48_RS04055.
- MNXM421 + MNXM728662 -> H2O + MNXM722728 in the cytosol_6. MNXR140386_c6, encoded by HLX48_RS00955 or HLX48_RS02400.
- MNXM421 + MNXM727068 -> MNXM1 + MNXM11 + MNXM722728 in the cytosol_6. MNXR151976_c6, encoded by (HLX48_RS04555 or HLX48_RS07485 or HLX48_RS09055) and (HLX48_RS09260 or HLX48_RS09265).
- MNXM741173 + MNXM1458 -> MNXM337 + MNXM37 in the cytosol_6. MNXR95440_c6_r, encoded by HLX48_RS09980 or HLX48_RS14845.
- MNXM337 -> MNXM737312 in the cytosol_6. MNXR153200_c6, encoded by (HLX48_RS02455 or HLX48_RS07420) and HLX48_RS07425.
- MNXM1108206 + MNXM737312 -> MNXM46 + MNXM696 in the cytosol_6. MNXR147400_c6_r, encoded by HLX48_RS11120.
- MNXM20 + MNXM696 -> MNXM741173 + MNXM737312 in the cytosol_6. MNXR149850_c6, encoded by HLX48_RS04195.
- MNXM741173 + MNXM737312 -> MNXM20 + MNXM696 in the cytosol_6. MNXR149850_c6_r, encoded by HLX48_RS00050 or HLX48_RS05730.
- MNXM20 + MNXM732376 -> MNXM741173 + MNXM305 in the cytosol_6. MNXR151409_c6, encoded by ((HLX48_RS00340 or HLX48_RS00845 or HLX48_RS08855) and (HLX48_RS01130 or HLX48_RS01240 or HLX48_RS01630 or HLX48_RS01780 or HLX48_RS02135 or HLX48_RS02840 or HLX48_RS03110 or HLX48_RS03750 or HLX48_RS04010 or HLX48_RS04215 or HLX48_RS04220 or HLX48_RS04630 or HLX48_RS04610 or HLX48_RS04615 or HLX48_RS04625 or HLX48_RS04805 or HLX48_RS04810 or HLX48_RS05015 or HLX48_RS05680 or HLX48_RS08190 or HLX48_RS08360 or HLX48_RS08755 or HLX48_RS08870 or HLX48_RS08905 or HLX48_RS11130 or HLX48_RS11580 or HLX48_RS11865 or HLX48_RS12075 or HLX48_RS12415 or HLX48_RS12455 or HLX48_RS12920 or HLX48_RS13595 or HLX48_RS13870 or HLX48_RS14220) and (HLX48_RS03710 or HLX48_RS08860) and HLX48_RS09075 and HLX48_RS14520 and HLX48_RS14905) or HLX48_RS14240.
- MNXM741173 + MNXM305 -> MNXM20 + MNXM732376 in the cytosol_6. MNXR151409_c6_r, encoded by HLX48_RS00855 or HLX48_RS01645 or HLX48_RS01790.
- MNXM20 + MNXM729177 -> MNXM741173 + MNXM1563 in the cytosol_6. MNXR104301_c6, encoded by HLX48_RS01120.
- MNXM741173 + MNXM404 -> MNXM20 + MNXM1106761 in the cytosol_6. MNXR192686_c6_r, encoded by HLX48_RS12440.
- MNXM3 + MNXM1106761 + MNXM90880 -> MNXM1 + MNXM11 + MNXM728294 + MNXM739507 in the cytosol_6. MNXR145432_c6, encoded by HLX48_RS04265.
- MNXM735438 + MNXM20 + MNXM1106032 -> MNXM13 + MNXM25 + MNXM1106124 in the cytosol_6. MNXR149510_c6, encoded by HLX48_RS01910 or HLX48_RS12750 or HLX48_RS14020.
- MNXM735438 + MNXM20 + MNXM1106021 -> MNXM13 + MNXM25 + MNXM1106114 in the cytosol_6. MNXR149512_c6, encoded by HLX48_RS11375.
- MNXM3 + MNXM20 + MNXM60 -> MNXM1 + MNXM9 + MNXM40333 + MNXM1093495 in the cytosol_6. MNXR111772_c6, encoded by HLX48_RS01130 or HLX48_RS01630 or HLX48_RS01780 or HLX48_RS04010 or HLX48_RS04220 or HLX48_RS04615 or HLX48_RS04805 or HLX48_RS08190 or HLX48_RS08755.
- MNXM40333 + MNXM411 -> MNXM1 + MNXM3 + MNXM266 in the cytosol_6. MNXR97053_c6_r, encoded by HLX48_RS12085.
- H2O + MNXM266 -> MNXM9 + MNXM704 in the cytosol_6. MNXR102033_c6, encoded by HLX48_RS03150.
- MNXM9 + MNXM730135 -> H2O + MNXM662 in the cytosol_6. MNXR104823_c6_r, no gene assigned.
- H2O + MNXM662 -> MNXM9 + MNXM730135 in the cytosol_6. MNXR104823_c6, encoded by HLX48_RS01600.
- MNXM3 + MNXM731281 -> MNXM1 + MNXM40333 + MNXM186 in the cytosol_6. MNXR146759_c6, encoded by HLX48_RS03480 and HLX48_RS09265.
- MNXM40333 + MNXM344 -> MNXM3 + MNXM436 in the cytosol_6. MNXR96118_c6_r, no gene assigned.
- MNXM3 + MNXM1105684 -> MNXM1 + MNXM40333 + MNXM1104065 in the cytosol_6. MNXR145193_c6, encoded by HLX48_RS05870.
- MNXM1104065 -> MNXM1104944 in the cytosol_6. MNXR188639_c6_r, encoded by HLX48_RS13790.
- MNXM1104944 -> MNXM1104065 in the cytosol_6. MNXR188639_c6, encoded by HLX48_RS07760.
- MNXM40333 + MNXM436 -> MNXM1 + MNXM3 + MNXM736654 in the cytosol_6. MNXR153326_c6_r, encoded by HLX48_RS01470 or HLX48_RS08610 or HLX48_RS13680.
- MNXM3 + MNXM1104787 -> MNXM1 + MNXM40333 + MNXM1106095 in the cytosol_6. MNXR147510_c6, encoded by HLX48_RS04040.
- MNXM40333 + MNXM394 -> MNXM3 + MNXM152 in the cytosol_6. MNXR101937_c6_r, encoded by HLX48_RS01470 or HLX48_RS05220 or HLX48_RS13680.
- MNXM40333 + MNXM152 -> MNXM1 + MNXM3 + MNXM257 in the cytosol_6. MNXR97804_c6_r, encoded by HLX48_RS00860.
- MNXM3 + MNXM602 -> MNXM1 + MNXM40333 + MNXM1265 in the cytosol_6. MNXR104379_c6, encoded by HLX48_RS08690.
- MNXM40333 + MNXM572 -> MNXM1 + MNXM3 + MNXM234 in the cytosol_6. MNXR105160_c6_r, encoded by HLX48_RS09695.
- H2O + MNXM234 -> MNXM9 + MNXM492 in the cytosol_6. MNXR102028_c6, encoded by HLX48_RS10110.
- MNXM3 + MNXM529 + MNXM741612 -> MNXM1 + MNXM9 + MNXM1446 + MNXM40333 in the cytosol_6. MNXR147821_c6, encoded by HLX48_RS14770.
- MNXM1104679 + MNXM1446 + MNXM3 -> MNXM1 + MNXM9 + MNXM40333 + MNXM732168 in the cytosol_6. MNXR148841_c6, encoded by HLX48_RS02410 and HLX48_RS05685.
- MNXM40333 + MNXM360 -> MNXM3 + MNXM411 in the cytosol_6. MNXR101939_c6_r, encoded by HLX48_RS09195.
- MNXM3 + MNXM727034 -> MNXM1 + MNXM40333 + MNXM373 in the cytosol_6. MNXR95885_c6, encoded by HLX48_RS00695 or HLX48_RS12495.
- MNXM40333 + MNXM452 -> MNXM3 + MNXM572 in the cytosol_6. MNXR101938_c6_r, encoded by HLX48_RS04100.
- 2 H2O + MNXM3 + MNXM1762 -> 2 MNXM1 + MNXM9 + MNXM40333 + MNXM1760 in the cytosol_6. MNXR108009_c6, encoded by HLX48_RS11155.
- MNXM40333 + MNXM728062 -> MNXM3 + MNXM2174 in the cytosol_6. MNXR145773_c6_r, encoded by HLX48_RS00845 and HLX48_RS00850.
- MNXM3 + MNXM2174 -> MNXM40333 + MNXM728062 in the cytosol_6. MNXR145773_c6, encoded by HLX48_RS02645.
- MNXM40333 + MNXM4296 -> MNXM1 + MNXM3 + MNXM1137660 in the cytosol_6. MNXR108581_c6_r, encoded by HLX48_RS02415 and HLX48_RS05685.
- MNXM3 + MNXM1107945 -> MNXM1 + MNXM40333 + MNXM1103932 in the cytosol_6. MNXR145948_c6, no gene assigned.
- MNXM40333 + MNXM93334 -> MNXM3 + MNXM93335 in the cytosol_6. MNXR135312_c6_r, encoded by HLX48_RS02415 and HLX48_RS05685.
- MNXM3 + MNXM1104899 -> MNXM1 + MNXM40333 + MNXM1104391 in the cytosol_6. MNXR188235_c6, encoded by HLX48_RS00955 or HLX48_RS02400.
- MNXM3 + MNXM3059 -> MNXM1 + MNXM40333 + MNXM730898 in the cytosol_6. MNXR95866_c6, encoded by HLX48_RS01470 or HLX48_RS05220 or HLX48_RS08610 or HLX48_RS13680.
- MNXM3 + MNXM962 -> MNXM1 + MNXM40333 + MNXM960 in the cytosol_6. MNXR100611_c6, encoded by HLX48_RS10005.
- MNXM3 + MNXM1108206 + MNXM737371 -> MNXM1 + MNXM9 + MNXM40333 + MNXM1104647 in the cytosol_6. MNXR192576_c6, no gene assigned.
- MNXM3 + MNXM727331 -> MNXM1 + MNXM40333 + MNXM731760 in the cytosol_6. MNXR104762_c6, encoded by HLX48_RS00935 or HLX48_RS05240 or HLX48_RS05680 or HLX48_RS08870 or HLX48_RS11690 or HLX48_RS12455.
- H2O + MNXM3 + MNXM1676 -> MNXM1 + MNXM9 + MNXM11 + MNXM1104411 in the cytosol_6. MNXR188840_c6, encoded by HLX48_RS01130 or HLX48_RS01630 or HLX48_RS01780 or HLX48_RS04010 or HLX48_RS04220 or HLX48_RS04615 or HLX48_RS04805 or HLX48_RS08190 or HLX48_RS08755.
- MNXM3 + MNXM1103323 -> MNXM1 + MNXM40333 + MNXM1103360 in the cytosol_6. MNXR190609_c6, encoded by HLX48_RS01120.
- MNXM3 + MNXM2282 -> MNXM1 + MNXM11 + MNXM1103323 in the cytosol_6. MNXR188836_c6, encoded by HLX48_RS13665.
- MNXM3 + MNXM741369 -> MNXM332 + MNXM735498 in the cytosol_6. MNXR149175_c6, encoded by HLX48_RS00390 or HLX48_RS05575.
- H2O + MNXM332 -> MNXM1 + MNXM9 + MNXM11 in the cytosol_6. MNXR103069_c6, encoded by HLX48_RS11360.
- MNXM332 + MNXM735498 -> MNXM3 + MNXM741369 in the cytosol_6. MNXR149175_c6_r, encoded by HLX48_RS02410 and HLX48_RS05685.
- MNXM3 + MNXM730948 -> MNXM1 + MNXM40333 + MNXM1641 in the cytosol_6. MNXR153163_c6, encoded by HLX48_RS03805.
- MNXM1641 -> MNXM1103302 + MNXM1168 in the cytosol_6. MNXR188381_c6, encoded by HLX48_RS01130 or HLX48_RS04220 or HLX48_RS04615 or HLX48_RS08190.
- MNXM1103302 + MNXM11358 -> MNXM66 + MNXM8377 in the cytosol_6. MNXR136256_c6_r, encoded by HLX48_RS07760.
- MNXM66 + MNXM509 -> MNXM77 + MNXM223 in the cytosol_6. MNXR99881_c6, encoded by HLX48_RS05685 and HLX48_RS06720 and HLX48_RS09265.
- MNXM77 + MNXM729261 -> MNXM727276 + MNXM731567 in the cytosol_6. MNXR147135_c6, encoded by HLX48_RS02645.
- MNXM77 -> MNXM739946 in the cytosol_6. MNXR146574_c6_r, encoded by HLX48_RS07970.
- MNXM77 + MNXM258 -> MNXM507505 in the cytosol_6. MNXR146784_c6_r, encoded by HLX48_RS02185 or HLX48_RS02415.
- MNXM507505 -> MNXM77 + MNXM258 in the cytosol_6. MNXR146784_c6, encoded by HLX48_RS01470 or HLX48_RS08610.
- H2O + MNXM73 + MNXM258 -> MNXM9 + MNXM1219 in the cytosol_6. MNXR97218_c6, encoded by HLX48_RS09065 or HLX48_RS04555 or HLX48_RS09055 or HLX48_RS09060.
- MNXM1219 -> MNXM9 + MNXM736874 in the cytosol_6. MNXR153354_c6, encoded by HLX48_RS03970.
- MNXM736874 -> H2O + MNXM611 in the cytosol_6. MNXR153359_c6, encoded by HLX48_RS04265.
- MNXM77 + MNXM732880 -> MNXM731750 in the cytosol_6. MNXR153527_c6_r, encoded by HLX48_RS11005.
- MNXM731750 -> MNXM77 + MNXM732880 in the cytosol_6. MNXR153527_c6, encoded by HLX48_RS00085.
- MNXM77 + MNXM435 -> MNXM1104787 in the cytosol_6. MNXR191073_c6_r, encoded by HLX48_RS01130 or HLX48_RS01630 or HLX48_RS01780 or HLX48_RS04010 or HLX48_RS04220 or HLX48_RS04615 or HLX48_RS04805 or HLX48_RS08190 or HLX48_RS08755.
- MNXM1104787 -> MNXM77 + MNXM435 in the cytosol_6. MNXR191073_c6, encoded by HLX48_RS01130 or HLX48_RS01630 or HLX48_RS01780 or HLX48_RS04010 or HLX48_RS04220 or HLX48_RS04615 or HLX48_RS04805 or HLX48_RS08190 or HLX48_RS08755 or HLX48_RS08905 or HLX48_RS12920.
- MNXM66 + MNXM4507 -> MNXM1103302 + MNXM5266 in the cytosol_6. MNXR188649_c6, encoded by HLX48_RS01530.
- MNXM1103302 + MNXM11398 -> MNXM66 + MNXM8382 in the cytosol_6. MNXR136257_c6_r, encoded by HLX48_RS02415 and HLX48_RS05685.
- MNXM66 + MNXM736330 -> MNXM1103302 + MNXM5272 in the cytosol_6. MNXR135938_c6, encoded by HLX48_RS01530.
- MNXM1103302 + MNXM11396 -> MNXM66 + MNXM8381 in the cytosol_6. MNXR136258_c6_r, encoded by HLX48_RS09505.
- MNXM66 + MNXM736327 -> MNXM1103302 + MNXM5271 in the cytosol_6. MNXR135939_c6, encoded by HLX48_RS01530.
- MNXM1103302 + MNXM11360 -> MNXM66 + MNXM8378 in the cytosol_6. MNXR136259_c6_r, encoded by HLX48_RS05685 and HLX48_RS08515.
- MNXM66 + MNXM734067 -> MNXM1103302 + MNXM734046 in the cytosol_6. MNXR145989_c6, encoded by HLX48_RS01530.
- MNXM1103302 + MNXM11394 -> MNXM66 + MNXM8380 in the cytosol_6. MNXR136260_c6_r, encoded by HLX48_RS02275.
- MNXM66 + MNXM736318 -> MNXM1103302 + MNXM739996 in the cytosol_6. MNXR145991_c6, encoded by HLX48_RS01530.
- H2O + MNXM739996 -> MNXM1 + MNXM9 + MNXM739993 in the cytosol_6. MNXR145983_c6, no gene assigned.
- 2 MNXM1102072 + MNXM739993 -> 2 MNXM1 + 2 MNXM1102167 + MNXM736954 in the cytosol_6. MNXR153182_c6, encoded by HLX48_RS01770.
- MNXM66 + MNXM736454 -> MNXM1103302 + MNXM739999 in the cytosol_6. MNXR145993_c6, encoded by HLX48_RS04690 or HLX48_RS07055 or HLX48_RS09700 or HLX48_RS12135 or HLX48_RS12780.
- H2O + MNXM739999 -> MNXM1 + MNXM9 + MNXM737494 in the cytosol_6. MNXR145985_c6, encoded by HLX48_RS01530.
- MNXM66 + MNXM736321 -> MNXM1103302 + MNXM5269 in the cytosol_6. MNXR135940_c6, encoded by (HLX48_RS02875 or HLX48_RS09075 or HLX48_RS09070) and HLX48_RS05945.
- H2O + MNXM5269 -> MNXM1 + MNXM9 + MNXM162552 in the cytosol_6. MNXR135936_c6, encoded by HLX48_RS01530.
- 2 MNXM1102072 + MNXM162552 -> 2 MNXM1 + 2 MNXM1102167 + MNXM736957 in the cytosol_6. MNXR135743_c6, encoded by HLX48_RS14625.
- MNXM66 + MNXM8379 -> MNXM1103302 + MNXM11392 in the cytosol_6. MNXR136255_c6, encoded by HLX48_RS00875 or HLX48_RS02405 or HLX48_RS04335 or HLX48_RS05570.
- H2O + MNXM11392 -> MNXM1 + MNXM9 + MNXM5129 in the cytosol_6. MNXR136261_c6, encoded by HLX48_RS01530.
- MNXM66 + MNXM8377 -> MNXM1103302 + MNXM11358 in the cytosol_6. MNXR136256_c6, encoded by HLX48_RS00875 or HLX48_RS02405 or HLX48_RS04335 or HLX48_RS05570.
- H2O + MNXM11358 -> MNXM1 + MNXM9 + MNXM5124 in the cytosol_6. MNXR136262_c6, encoded by HLX48_RS13800.
- MNXM66 + MNXM8382 -> MNXM1103302 + MNXM11398 in the cytosol_6. MNXR136257_c6, encoded by HLX48_RS00875 or HLX48_RS02405 or HLX48_RS04335 or HLX48_RS05570.
- H2O + MNXM11398 -> MNXM1 + MNXM9 + MNXM5132 in the cytosol_6. MNXR136263_c6, encoded by HLX48_RS02775 or HLX48_RS10870 or HLX48_RS13800.
- MNXM66 + MNXM8381 -> MNXM1103302 + MNXM11396 in the cytosol_6. MNXR136258_c6, encoded by HLX48_RS00875 or HLX48_RS02405 or HLX48_RS04335 or HLX48_RS05570.
- H2O + MNXM11396 -> MNXM1 + MNXM9 + MNXM5131 in the cytosol_6. MNXR136264_c6, no gene assigned.
- MNXM66 + MNXM8378 -> MNXM1103302 + MNXM11360 in the cytosol_6. MNXR136259_c6, encoded by HLX48_RS00875 or HLX48_RS02405 or HLX48_RS04335 or HLX48_RS05570.
- H2O + MNXM11360 -> MNXM1 + MNXM9 + MNXM5125 in the cytosol_6. MNXR136265_c6, no gene assigned.
- MNXM66 + MNXM8380 -> MNXM1103302 + MNXM11394 in the cytosol_6. MNXR136260_c6, encoded by HLX48_RS04445.
- H2O + MNXM11394 -> MNXM1 + MNXM9 + MNXM5130 in the cytosol_6. MNXR136266_c6, encoded by HLX48_RS09635 or HLX48_RS10870 or HLX48_RS13800.
- MNXM66 + MNXM1755 -> MNXM77 + MNXM1843 in the cytosol_6. MNXR137661_c6, encoded by HLX48_RS00155.
- MNXM66 + MNXM723089 -> MNXM77 + MNXM13204 in the cytosol_6. MNXR144907_c6, encoded by HLX48_RS02840 or HLX48_RS11865.
- MNXM66 + MNXM740100 -> MNXM77 + MNXM376 in the cytosol_6. MNXR137892_c6, encoded by HLX48_RS04345.
- H2O + MNXM734046 -> MNXM1 + MNXM9 + MNXM734043 in the cytosol_6. MNXR145981_c6, encoded by HLX48_RS12490.
- H2O + MNXM5271 -> MNXM1 + MNXM9 + MNXM145918 in the cytosol_6. MNXR135935_c6, encoded by HLX48_RS08815.
- H2O + MNXM5272 -> MNXM1 + MNXM9 + MNXM145672 in the cytosol_6. MNXR135934_c6, encoded by HLX48_RS00305.
- H2O + MNXM5266 -> MNXM1 + MNXM9 + MNXM162584 in the cytosol_6. MNXR135933_c6, encoded by HLX48_RS13985.
- MNXM1168 + MNXM727373 -> H2O + MNXM606 + MNXM727363 in the cytosol_6. MNXR145182_c6, encoded by HLX48_RS14375.
- 2 MNXM490899 + MNXM727363 -> MNXM729383 + MNXM727373 in the cytosol_6. MNXR145133_c6_r, encoded by HLX48_RS04070.
- MNXM729383 + MNXM727373 -> 2 MNXM490899 + MNXM727363 in the cytosol_6. MNXR145133_c6, encoded by HLX48_RS02180 and HLX48_RS10020 and HLX48_RS11840.
- MNXM729383 + MNXM741339 -> 2 MNXM490899 + MNXM729081 in the cytosol_6. MNXR145127_c6_r, encoded by HLX48_RS11615.
- MNXM3 + MNXM739659 -> MNXM1 + MNXM40333 + MNXM731697 in the cytosol_6. MNXR151869_c6, encoded by HLX48_RS08355.
- H2O + MNXM731697 -> MNXM9 + MNXM1107955 in the cytosol_6. MNXR191116_c6, encoded by HLX48_RS00660.
- MNXM3 + MNXM729643 -> MNXM332 + MNXM1103715 in the cytosol_6. MNXR190018_c6, encoded by HLX48_RS01695.
- MNXM332 + MNXM1103715 -> MNXM3 + MNXM729643 in the cytosol_6. MNXR190018_c6_r, encoded by HLX48_RS10590.
- MNXM3 + MNXM60 + MNXM1105983 -> MNXM1 + MNXM9 + MNXM40333 + MNXM737371 in the cytosol_6. MNXR134814_c6, encoded by HLX48_RS07020 or HLX48_RS09700 or HLX48_RS12780.
- MNXM737371 -> MNXM728322 in the cytosol_6. MNXR95645_c6_r, encoded by HLX48_RS00960.
- MNXM728322 -> MNXM737371 in the cytosol_6. MNXR95645_c6, encoded by HLX48_RS02985 or HLX48_RS08045 or HLX48_RS08060.
- MNXM3 + MNXM76 + MNXM90668 -> MNXM1 + MNXM11 + MNXM728294 + MNXM741216 in the cytosol_6. MNXR146618_c6, encoded by HLX48_RS11250 and HLX48_RS11255.
- MNXM3 + MNXM739527 + MNXM90751 -> MNXM1 + MNXM11 + MNXM728294 + MNXM741231 in the cytosol_6. MNXR153020_c6, no gene assigned.
- MNXM3 + MNXM37 + MNXM71 -> MNXM1 + MNXM11 + MNXM728294 + MNXM741207 in the cytosol_6. MNXR145063_c6, encoded by HLX48_RS10870 or HLX48_RS13800.
- MNXM3 + MNXM728337 + MNXM90879 -> MNXM1 + MNXM11 + MNXM728294 + MNXM741226 in the cytosol_6. MNXR145295_c6, encoded by HLX48_RS00935 or HLX48_RS05240 or HLX48_RS05680 or HLX48_RS08870 or HLX48_RS11690 or HLX48_RS12455.
- MNXM3 + MNXM741664 + MNXM90753 -> MNXM1 + MNXM11 + MNXM728294 + MNXM741197 in the cytosol_6. MNXR146001_c6, encoded by HLX48_RS02645.
- MNXM3 + MNXM737787 + MNXM91028 -> 2 MNXM1 + MNXM11 + MNXM728294 + MNXM741353 in the cytosol_6. MNXR146418_c6, encoded by HLX48_RS06465.
- MNXM3 + MNXM142 + MNXM90883 -> 2 MNXM1 + MNXM11 + MNXM728294 + MNXM741236 in the cytosol_6. MNXR146548_c6, encoded by HLX48_RS09270.
- MNXM3 + MNXM741553 + MNXM90755 -> MNXM1 + MNXM11 + MNXM728294 + MNXM741203 in the cytosol_6. MNXR146604_c6, encoded by HLX48_RS12600.
- MNXM3 + MNXM93335 -> MNXM40333 + MNXM93334 in the cytosol_6. MNXR135312_c6, encoded by HLX48_RS11845.
- MNXM3 + MNXM304 + MNXM96174 -> MNXM1 + MNXM11 + MNXM728294 + MNXM1905 in the cytosol_6. MNXR108967_c6, encoded by HLX48_RS05520.
- MNXM3 + MNXM1108206 + MNXM90752 -> MNXM1 + MNXM11 + MNXM728294 + MNXM730168 in the cytosol_6. MNXR153042_c6, encoded by HLX48_RS14225 and HLX48_RS14230.
- MNXM3 + MNXM729132 -> MNXM11 + MNXM732889 in the cytosol_6. MNXR145439_c6, encoded by HLX48_RS02410 and HLX48_RS05685.
- MNXM91491 + MNXM732889 -> 2 MNXM1 + MNXM728294 + MNXM741254 in the cytosol_6. MNXR150070_c6, encoded by HLX48_RS00935 or HLX48_RS05240 or HLX48_RS05680 or HLX48_RS08870 or HLX48_RS11690 or HLX48_RS12455.
- MNXM3 + MNXM1104756 -> MNXM332 + MNXM1104551 in the cytosol_6. MNXR126347_c6, encoded by HLX48_RS07370 and HLX48_RS07375.
- MNXM332 + MNXM1104551 -> MNXM3 + MNXM1104756 in the cytosol_6. MNXR126347_c6_r, no gene assigned.
- H2O + MNXM3 + MNXM1104756 -> MNXM1 + MNXM9 + MNXM11 + MNXM1104551 in the cytosol_6. MNXR136176_c6, encoded by HLX48_RS03455.
- MNXM3 + MNXM732052 -> MNXM1 + MNXM40333 + MNXM275 in the cytosol_6. MNXR100329_c6, encoded by HLX48_RS03165 or HLX48_RS10615.
- MNXM275 -> H2O + MNXM73 in the cytosol_6. MNXR97932_c6, encoded by HLX48_RS01130 or HLX48_RS01630 or HLX48_RS01780 or HLX48_RS04010 or HLX48_RS04220 or HLX48_RS04615 or HLX48_RS04805 or HLX48_RS08190 or HLX48_RS08755.
- MNXM1104529 + MNXM73 -> MNXM9 + MNXM731472 in the cytosol_6. MNXR146653_c6, encoded by HLX48_RS01130 or HLX48_RS01630 or HLX48_RS01780 or HLX48_RS04010 or HLX48_RS04220 or HLX48_RS04615 or HLX48_RS04805 or HLX48_RS08190 or HLX48_RS08755 or HLX48_RS08905 or HLX48_RS12920.
- H2O + MNXM73 + MNXM1105881 -> MNXM9 + MNXM1106046 in the cytosol_6. MNXR152791_c6, encoded by HLX48_RS08560.
- H2O + MNXM73 + MNXM1137677 -> MNXM9 + MNXM739664 in the cytosol_6. MNXR152039_c6, encoded by HLX48_RS12500.
- H2O + MNXM739664 -> MNXM9 + MNXM734869 in the cytosol_6. MNXR152025_c6, encoded by HLX48_RS03155.
- H2O + MNXM73 + MNXM1105881 -> MNXM9 + MNXM1106048 in the cytosol_6. MNXR173246_c6, encoded by HLX48_RS02275.
- H2O + MNXM73 + MNXM1105881 -> MNXM9 + MNXM1106047 in the cytosol_6. MNXR190121_c6, encoded by HLX48_RS02275.
- H2O + MNXM73 -> MNXM275 in the cytosol_6. MNXR97932_c6_r, encoded by HLX48_RS04100.
- MNXM275 -> MNXM727604 in the cytosol_6. MNXR102547_c6, encoded by HLX48_RS04830.
- MNXM727604 -> MNXM275 in the cytosol_6. MNXR102547_c6_r, encoded by HLX48_RS05785 and (HLX48_RS05790 or HLX48_RS09865).
- MNXM3 + MNXM1106164 + MNXM90881 -> MNXM1 + MNXM11 + MNXM728294 + MNXM741246 in the cytosol_6. MNXR145486_c6, encoded by HLX48_RS11615.
- H2O + MNXM3 + MNXM1104453 + MNXM274 -> MNXM1 + MNXM9 + MNXM40333 + MNXM11 + MNXM1108016 in the cytosol_6. MNXR188489_c6, no gene assigned.
- MNXM3 + MNXM60 + MNXM90987 -> MNXM1 + MNXM9 + MNXM40333 + MNXM732402 in the cytosol_6. MNXR148205_c6, encoded by HLX48_RS04445.
- MNXM3 + MNXM734864 -> MNXM1 + MNXM40333 + MNXM735771 in the cytosol_6. MNXR103050_c6, encoded by HLX48_RS03870.
- MNXM3 + MNXM1105027 -> MNXM1 + MNXM40333 + MNXM1105855 in the cytosol_6. MNXR191954_c6, encoded by HLX48_RS02275.
- H2O + MNXM728062 -> 2 MNXM1 + MNXM11 + MNXM1922 in the cytosol_6. MNXR145805_c6, encoded by HLX48_RS01130 or HLX48_RS01630 or HLX48_RS01780 or HLX48_RS04010 or HLX48_RS04220 or HLX48_RS04615 or HLX48_RS04805 or HLX48_RS08190 or HLX48_RS08755 or HLX48_RS08905 or HLX48_RS12920.
- H2O + MNXM1922 -> MNXM9 + MNXM935 in the cytosol_6. MNXR102031_c6, no gene assigned.
- H2O + MNXM728062 -> MNXM1 + MNXM9 + MNXM2174 in the cytosol_6. MNXR145801_c6, no gene assigned.
- H2O + MNXM736654 -> MNXM9 + MNXM647 in the cytosol_6. MNXR145799_c6, encoded by HLX48_RS00770 or HLX48_RS11945.
- MNXM735438 + MNXM20 + MNXM738927 -> MNXM13 + MNXM25 + MNXM1105736 in the cytosol_6. MNXR173295_c6, encoded by HLX48_RS09855.
- MNXM20 + MNXM733010 -> MNXM741173 + MNXM1106168 in the cytosol_6. MNXR148083_c6, encoded by HLX48_RS12445.
- MNXM741173 + MNXM1106168 -> MNXM20 + MNXM733010 in the cytosol_6. MNXR148083_c6_r, encoded by HLX48_RS09380.
- MNXM20 + MNXM840 -> MNXM741173 + MNXM361 in the cytosol_6. MNXR97074_c6_r, encoded by HLX48_RS04070.
- MNXM741173 + MNXM732866 -> MNXM20 + MNXM199 in the cytosol_6. MNXR96230_c6_r, encoded by HLX48_RS07160 and HLX48_RS07155.
- MNXM741173 + MNXM162546 -> H2O + MNXM734248 in the cytosol_6. MNXR100134_c6_r, encoded by HLX48_RS07445.
- H2O + MNXM734248 -> MNXM741173 + MNXM162546 in the cytosol_6. MNXR100134_c6, encoded by HLX48_RS00845 and HLX48_RS00850.
- MNXM162546 + MNXM2091 -> MNXM734248 + MNXM735848 in the cytosol_6. MNXR148422_c6_r, encoded by HLX48_RS01130 or HLX48_RS01630 or HLX48_RS01780 or HLX48_RS04010 or HLX48_RS04220 or HLX48_RS04615 or HLX48_RS04805 or HLX48_RS08190 or HLX48_RS08755 or HLX48_RS08905.
- MNXM734248 + MNXM735848 -> MNXM162546 + MNXM2091 in the cytosol_6. MNXR148422_c6, encoded by (HLX48_RS01155 or HLX48_RS02180) and HLX48_RS01370.
- MNXM741173 + MNXM192 -> H2O + MNXM1406 in the cytosol_6. MNXR100114_c6_r, encoded by HLX48_RS07020 or HLX48_RS09700 or HLX48_RS12780.
- H2O + MNXM1406 -> MNXM741173 + MNXM192 in the cytosol_6. MNXR100114_c6, encoded by HLX48_RS02595 or HLX48_RS02985 or HLX48_RS02975 or HLX48_RS05260 or HLX48_RS06190 or HLX48_RS08045 or HLX48_RS08060.
- MNXM123 + MNXM1108057 -> MNXM731818 in the cytosol_6. MNXR146295_c6_r, encoded by HLX48_RS01330 and HLX48_RS05070 and HLX48_RS05075.
- MNXM731818 -> MNXM123 + MNXM1108057 in the cytosol_6. MNXR146295_c6, encoded by HLX48_RS00470 and HLX48_RS00475.
- MNXM738068 + MNXM683581 -> MNXM1105732 + MNXM683582 in the cytosol_6. MNXR177585_c6, encoded by HLX48_RS13225.
- 2 MNXM169 + MNXM683582 + MNXM8251 -> MNXM728294 + 2 MNXM178 + MNXM683581 + MNXM730271 in the cytosol_6. MNXR177586_c6, encoded by HLX48_RS13225.
- MNXM622 + MNXM730271 + MNXM1984 -> 2 H2O + MNXM2758 + MNXM727945 in the cytosol_6. MNXR178013_c6, no gene assigned.
- MNXM738068 + MNXM820 -> MNXM1 + MNXM25 + MNXM729663 in the cytosol_6. MNXR147683_c6_r, encoded by HLX48_RS03985 or HLX48_RS05015 or HLX48_RS06730 or HLX48_RS08750 or HLX48_RS09450 or HLX48_RS13100.
- H2O + MNXM729663 -> MNXM729302 + MNXM159 + MNXM738068 in the cytosol_6. MNXR151548_c6, encoded by HLX48_RS01130 or HLX48_RS08190.
- H2O + MNXM729663 -> MNXM23 + MNXM729302 + MNXM123 in the cytosol_6. MNXR151505_c6, encoded by HLX48_RS07160 and HLX48_RS07155.
- MNXM418 + MNXM741486 -> MNXM1 + MNXM26 + MNXM732924 in the cytosol_6. MNXR152863_c6, encoded by HLX48_RS10100.
- MNXM733114 + MNXM3548 -> H2O + MNXM1103400 in the cytosol_6. MNXR173225_c6_r, no gene assigned.
- H2O + MNXM1103400 -> MNXM733114 + MNXM3548 in the cytosol_6. MNXR173225_c6, encoded by HLX48_RS04365 or HLX48_RS11580 or HLX48_RS13870.
- MNXM732487 + MNXM3548 -> H2O + MNXM1103335 in the cytosol_6. MNXR173242_c6_r, encoded by HLX48_RS09265.
- H2O + MNXM1103335 -> MNXM732487 + MNXM3548 in the cytosol_6. MNXR173242_c6, encoded by HLX48_RS03945 or HLX48_RS13845 or HLX48_RS14325.
- H2O + MNXM735438 + MNXM732487 -> MNXM732620 + MNXM174 in the cytosol_6. MNXR146743_c6, encoded by HLX48_RS00610 or HLX48_RS10125.
- 2 H2O + MNXM8 + MNXM1105901 -> 3 MNXM1 + MNXM10 + MNXM1107695 in the cytosol_6. MNXR145020_c6, encoded by HLX48_RS13265.
- H2O + MNXM8 + MNXM940 -> 2 MNXM1 + MNXM10 + MNXM738927 in the cytosol_6. MNXR104876_c6, encoded by HLX48_RS04040.
- MNXM8 + MNXM736064 -> 2 MNXM1 + MNXM10 + MNXM848 in the cytosol_6. MNXR100698_c6, encoded by HLX48_RS03490.
- H2O + MNXM8 + MNXM2992 -> 2 MNXM1 + MNXM10 + MNXM1103496 in the cytosol_6. MNXR109412_c6, encoded by HLX48_RS00935 or HLX48_RS05240 or HLX48_RS05680 or HLX48_RS08870 or HLX48_RS11690 or HLX48_RS12455.
- MNXM8 + MNXM759 -> MNXM1 + MNXM10 + MNXM1979 in the cytosol_6. MNXR109761_c6, encoded by HLX48_RS01130 or HLX48_RS01630 or HLX48_RS01780 or HLX48_RS04010 or HLX48_RS04220 or HLX48_RS04615 or HLX48_RS04805 or HLX48_RS08190 or HLX48_RS08755 or HLX48_RS08905 or HLX48_RS12920.
- H2O + MNXM8 + MNXM754 -> 2 MNXM1 + MNXM10 + MNXM982 in the cytosol_6. MNXR105208_c6, encoded by HLX48_RS13225.
- H2O + MNXM8 + MNXM858 -> 2 MNXM1 + MNXM10 + MNXM573 in the cytosol_6. MNXR96813_c6, encoded by HLX48_RS00390.
- MNXM8 + MNXM5666 -> 2 MNXM1 + MNXM10 + MNXM3108 in the cytosol_6. MNXR110812_c6, no gene assigned.
- MNXM8 + MNXM1103553 -> MNXM1 + MNXM5 + MNXM1103285 in the cytosol_6. MNXR188483_c6, encoded by HLX48_RS03455.
- MNXM8 + MNXM344 -> MNXM1 + MNXM5 + MNXM436 in the cytosol_6. MNXR101885_c6, encoded by HLX48_RS03455.
- MNXM8 + MNXM360 -> MNXM1 + MNXM5 + MNXM411 in the cytosol_6. MNXR101886_c6, encoded by HLX48_RS03455.
- MNXM8 + MNXM394 -> MNXM1 + MNXM5 + MNXM152 in the cytosol_6. MNXR101887_c6, encoded by HLX48_RS03455.
- MNXM8 + MNXM741109 -> MNXM10 + MNXM13 + MNXM404 in the cytosol_6. MNXR113436_c6, no gene assigned.
- MNXM8 + MNXM759 -> MNXM10 + MNXM13 + MNXM1213 in the cytosol_6. MNXR109874_c6, encoded by HLX48_RS04810.
- 2 H2O + MNXM8 + MNXM1880 -> 2 MNXM1 + MNXM10 + MNXM192 in the cytosol_6. MNXR114986_c6, encoded by HLX48_RS10110.
- MNXM8 + MNXM162 -> MNXM10 + MNXM13 + MNXM20 in the cytosol_6. MNXR115984_c6, no gene assigned.
- MNXM8 + MNXM10094 -> MNXM1 + MNXM10 + MNXM8125 in the cytosol_6. MNXR115731_c6, encoded by HLX48_RS14445.
- MNXM8 + MNXM727182 -> MNXM1 + MNXM10 + MNXM65054 in the cytosol_6. MNXR151270_c6, encoded by HLX48_RS11795.
- MNXM8 + MNXM728703 -> MNXM1 + MNXM10 + MNXM5958 in the cytosol_6. MNXR135787_c6_r, encoded by HLX48_RS12135.
- MNXM8 + MNXM728793 -> MNXM1 + MNXM10 + MNXM172 in the cytosol_6. MNXR145013_c6_r, no gene assigned.
- MNXM722355 + MNXM731934 -> MNXM1102128 + MNXM727331 in the cytosol_6. MNXR145456_c6, no gene assigned.
- MNXM1102128 + MNXM739669 -> MNXM1104529 + MNXM732762 in the cytosol_6. MNXR151860_c6_r, encoded by HLX48_RS10240.
- H2O + MNXM1104529 -> MNXM1102128 + MNXM1105881 in the cytosol_6. MNXR189886_c6, encoded by HLX48_RS10715.